One subsystem of bin42.fa_assembly.RAST.mdl (vicru93/Community-scale-metabolic-modelling-in-AD), a genome-scale metabolic model of an organism or community that the file does not name: 14 reactions and 33 genes.
The model file names no subsystems; reactions are grouped by the subsystem or pathway that their identifiers have in BiGG, VMH, KEGG or MetaCyc, so a group may be only a fragment of its pathway.

- H2O + 2 ATP + CO2 + NH3 → 2 ADP + Phosphate + 3 H+ + Carbamoylphosphate in the cytosol. Carbon-dioxide:ammonia ligase (ADP-forming,carbamate-phosphorylating) (EC 6.3.4.16), encoded by bin42.fa_assembly.RAST.CDS.236_mRNA and bin42.fa_assembly.RAST.CDS.236 and bin42.fa_assembly.RAST.CDS.317_mRNA and bin42.fa_assembly.RAST.CDS.317 and bin42.fa_assembly.RAST.CDS.1544 and bin42.fa_assembly.RAST.CDS.1544_mRNA. Rhea 10627; KEGG R00149; MetaNetX MNXR96884.
- 2 H2O + NADP + 1-Pyrroline-5-carboxylate ⇌ NADPH + L-Glutamate + H+ in the cytosol. (S)-1-pyrroline-5-carboxylate:NADP+ oxidoreductase (EC 1.5.1.12), encoded by bin42.fa_assembly.RAST.CDS.548. Rhea 24885; KEGG R00708; MetaNetX MNXR138986, MNXR106651.
- L-Glutamine + D-fructose-6-phosphate ⇌ L-Glutamate + D-Glucosamine phosphate in the cytosol. L-glutamine:D-fructose-6-phosphate isomerase (deaminating) (EC 2.6.1.16), encoded by bin42.fa_assembly.RAST.CDS.484_mRNA and bin42.fa_assembly.RAST.CDS.484. Rhea 13238, 13240; KEGG R00768; MetaNetX MNXR138476.
- H2O + NAD + L-Glutamate ⇌ NADH + NH3 + 2-Oxoglutarate + H+ in the cytosol. L-Glutamate:NAD+ oxidoreductase (deaminating) (EC 1.4.1.3, 1.4.1.4, 1.4.1.2), encoded by bin42.fa_assembly.RAST.CDS.1261 and bin42.fa_assembly.RAST.CDS.1261_mRNA. Rhea 15136; KEGG R00243; MetaNetX MNXR100085.
- H2O + NADP + L-Glutamate ⇌ NADPH + NH3 + 2-Oxoglutarate + H+ in the cytosol. L-Glutamate:NADP+ oxidoreductase (deaminating) (EC 1.4.1.3, 1.4.1.4), encoded by (bin42.fa_assembly.RAST.CDS.880_mRNA and bin42.fa_assembly.RAST.CDS.880) or (bin42.fa_assembly.RAST.CDS.1295_mRNA and bin42.fa_assembly.RAST.CDS.161_mRNA and bin42.fa_assembly.RAST.CDS.1295 and bin42.fa_assembly.RAST.CDS.161) or (bin42.fa_assembly.RAST.CDS.762 and bin42.fa_assembly.RAST.CDS.1294_mRNA and bin42.fa_assembly.RAST.CDS.1294 and bin42.fa_assembly.RAST.CDS.762_mRNA). Rhea 11615; KEGG R00248; MetaNetX MNXR100086.
- 2-Oxoglutarate + L-Aspartate ⇌ L-Glutamate + Oxaloacetate in the cytosol. L-Aspartate:2-oxoglutarate aminotransferase (EC 2.6.1.1), encoded by (bin42.fa_assembly.RAST.CDS.1473 and bin42.fa_assembly.RAST.CDS.1646) or (bin42.fa_assembly.RAST.CDS.1473 and bin42.fa_assembly.RAST.CDS.1646). Rhea 21827; KEGG R00355; MetaNetX MNXR96079.
- NADP + 2 L-Glutamate ⇌ NADPH + 2-Oxoglutarate + L-Glutamine + H+ in the cytosol. L-Glutamate:NADP+ oxidoreductase (transaminating) (EC 1.4.1.13), encoded by bin42.fa_assembly.RAST.CDS.1295_mRNA and bin42.fa_assembly.RAST.CDS.161 and bin42.fa_assembly.RAST.CDS.161_mRNA and bin42.fa_assembly.RAST.CDS.762_mRNA and bin42.fa_assembly.RAST.CDS.762 and bin42.fa_assembly.RAST.CDS.1294 and bin42.fa_assembly.RAST.CDS.1294_mRNA and bin42.fa_assembly.RAST.CDS.1295. Rhea 15504, 11613; KEGG R00114; MetaNetX MNXR100291.
- H2O + L-Glutamine → NH3 + L-Glutamate in the cytosol. L-Glutamine amidohydrolase (EC 6.3.5.5, 6.3.5.4, 3.5.1.38, 3.5.1.2), encoded by bin42.fa_assembly.RAST.CDS.238 and bin42.fa_assembly.RAST.CDS.238_mRNA. Rhea 15890, 15892; KEGG R00256; MetaNetX MNXR100030.
- Pyruvate + L-Glutamate → 2-Oxoglutarate + L-Alanine in the cytosol. L-Alanine:2-oxoglutarate aminotransferase (EC 2.6.1.2), no gene assigned. Rhea 19456; KEGG R00258; MetaNetX MNXR95698.
- H2O + O2 + L-Aspartate → NH3 + H2O2 + Oxaloacetate in the cytosol. L-Aspartic acid:oxygen oxidoreductase (deaminating) (EC 1.4.3.16, 1.4.3.2), encoded by bin42.fa_assembly.RAST.CDS.732_mRNA and bin42.fa_assembly.RAST.CDS.732. Rhea 19028; KEGG R00357; MetaNetX MNXR96088.
- ATP + L-Aspartate + Citrulline → PPi + AMP + 2 H+ + L-Argininosuccinate in the cytosol. L-Citrulline:L-aspartate ligase (AMP-forming) (EC 6.3.4.5), encoded by bin42.fa_assembly.RAST.CDS.290_mRNA and bin42.fa_assembly.RAST.CDS.290. Rhea 10933, 10935; KEGG R01954; MetaNetX MNXR141914, MNXR95949.
- L-Argininosuccinate → L-Arginine + Fumarate in the cytosol. 2-(Nomega-L-arginino)succinate arginine-lyase (fumarate-forming) (EC 4.3.2.1), no gene assigned. Rhea 24023; KEGG R01086; MetaNetX MNXR95948.
- H2O + L-Asparagine → NH3 + L-Aspartate in the cytosol. L-Asparagine amidohydrolase (EC 3.5.1.38, 3.5.1.1), encoded by (bin42.fa_assembly.RAST.CDS.729_mRNA and bin42.fa_assembly.RAST.CDS.729) or (bin42.fa_assembly.RAST.CDS.265 and bin42.fa_assembly.RAST.CDS.265_mRNA). Rhea 21019, 21017; KEGG R00485; MetaNetX MNXR96056.
- ATP + NH3 + L-Aspartate → PPi + AMP + 2 H+ + L-Asparagine in the cytosol. L-Aspartate:ammonia ligase (AMP-forming) (EC 6.3.5.4, 6.3.1.1), no gene assigned. Rhea 11375, 11373; KEGG R00483; MetaNetX MNXR96060.

Genes: bin42.fa_assembly.RAST.CDS.732_mRNA, bin42.fa_assembly.RAST.CDS.732, bin42.fa_assembly.RAST.CDS.484_mRNA, bin42.fa_assembly.RAST.CDS.484, bin42.fa_assembly.RAST.CDS.1261, bin42.fa_assembly.RAST.CDS.1261_mRNA, bin42.fa_assembly.RAST.CDS.236_mRNA, bin42.fa_assembly.RAST.CDS.236, bin42.fa_assembly.RAST.CDS.317_mRNA, bin42.fa_assembly.RAST.CDS.317, bin42.fa_assembly.RAST.CDS.1544, bin42.fa_assembly.RAST.CDS.1544_mRNA, bin42.fa_assembly.RAST.CDS.238, bin42.fa_assembly.RAST.CDS.238_mRNA, bin42.fa_assembly.RAST.CDS.880_mRNA, bin42.fa_assembly.RAST.CDS.880, bin42.fa_assembly.RAST.CDS.1295_mRNA, bin42.fa_assembly.RAST.CDS.161_mRNA, bin42.fa_assembly.RAST.CDS.1295, bin42.fa_assembly.RAST.CDS.161, bin42.fa_assembly.RAST.CDS.762, bin42.fa_assembly.RAST.CDS.1294_mRNA, bin42.fa_assembly.RAST.CDS.1294, bin42.fa_assembly.RAST.CDS.762_mRNA, bin42.fa_assembly.RAST.CDS.1473, bin42.fa_assembly.RAST.CDS.1646, bin42.fa_assembly.RAST.CDS.290_mRNA, bin42.fa_assembly.RAST.CDS.290, bin42.fa_assembly.RAST.CDS.729_mRNA, bin42.fa_assembly.RAST.CDS.729, bin42.fa_assembly.RAST.CDS.265, bin42.fa_assembly.RAST.CDS.265_mRNA, bin42.fa_assembly.RAST.CDS.548

Subsystem: Alanine, aspartate and glutamate metabolism